# Thiamine metabolism - Rhodococcus opacus B4
KEGG pathway rop00730
Organism: Rhodococcus opacus B4 (Prokaryotes > Bacteria > Actinomycetota > Rhodococcus)
Projected from a reference pathway through KEGG orthologs, so not all of it need apply to this organism.
Class: Metabolism > Metabolism of cofactors and vitamins

Thiamine biosynthesis, prokaryotes, AIR (+ DXP/glycine) => TMP/TPP (module M00895, partly present):
(1) Sulfur-carrier protein => Adenylyl-[sulfur-carrier protein]. Reaction R07459. No gene is listed for this step.
(2) Adenylyl-[sulfur-carrier protein] => Thiocarboxy-[sulfur-carrier protein]. Reaction R07461. No gene is listed for this step.
(3) New starting compound: Glycine => Iminoglycine. Glycine + Oxygen <=> Iminoglycine + Hydrogen peroxide (R07463, EC 1.4.3.19). Catalysed by glycine oxidase: thiO (ROP_19050).
(4) 1-Deoxy-D-xylulose 5-phosphate + Iminoglycine + Thiocarboxy-[sulfur-carrier protein] => 2-[(2R,5Z)-2-Carboxy-4-methylthiazol-5(2H)-ylidene]ethyl phosphate. 1-Deoxy-D-xylulose 5-phosphate + Iminoglycine + Thiocarboxy-[sulfur-carrier protein] <=> 2-[(2R,5Z)-2-Carboxy-4-methylthiazol-5(2H)-ylidene]ethyl phosphate + Sulfur-carrier protein + 2 H2O (R10247, EC 2.8.1.10). Catalysed by thiazole synthase: thiG (ROP_19030), thiG (ROP_33900).
(5) 2-[(2R,5Z)-2-Carboxy-4-methylthiazol-5(2H)-ylidene]ethyl phosphate => 2-(2-Carboxy-4-methylthiazol-5-yl)ethyl phosphate. Reaction R09977. No gene is listed for this step.
(6) New starting compound: Aminoimidazole ribotide => 4-Amino-2-methyl-5-(phosphooxymethyl)pyrimidine. Aminoimidazole ribotide + S-Adenosyl-L-methionine <=> 4-Amino-2-methyl-5-(phosphooxymethyl)pyrimidine + 5'-Deoxyadenosine + L-Methionine + Formate + CO (R03472, EC 4.1.99.17). Catalysed by phosphomethylpyrimidine synthase: thiC (ROP_18970).
(7) 4-Amino-2-methyl-5-(phosphooxymethyl)pyrimidine => 4-Amino-5-hydroxymethyl-2-methylpyrimidine diphosphate. ATP + 4-Amino-2-methyl-5-(phosphooxymethyl)pyrimidine <=> ADP + 4-Amino-5-hydroxymethyl-2-methylpyrimidine diphosphate (R04509, EC 2.7.4.7). Catalysed by hydroxymethylpyrimidine/phosphomethylpyrimidine kinase: thiD (ROP_18980).
(8) 4-Amino-5-hydroxymethyl-2-methylpyrimidine diphosphate + 2-(2-Carboxy-4-methylthiazol-5-yl)ethyl phosphate => Thiamin monophosphate. 4-Amino-5-hydroxymethyl-2-methylpyrimidine diphosphate + 2-(2-Carboxy-4-methylthiazol-5-yl)ethyl phosphate <=> Thiamin monophosphate + Diphosphate + CO2 (R10712, EC 2.5.1.3). Catalysed by thiamine-phosphate pyrophosphorylase: thiE (ROP_19060).
(9) Thiamin monophosphate => Thiamin diphosphate. ATP + Thiamin monophosphate <=> ADP + Thiamin diphosphate (R00617, EC 2.7.4.16). Catalysed by thiamine-monophosphate kinase: thiL (ROP_65610).

Thiamine salvage pathway, HMP/HET => TMP (module M00899, partly present):
(1) 5-(2-Hydroxyethyl)-4-methylthiazole => 4-Methyl-5-(2-phosphooxyethyl)thiazole. Reaction R04448. No gene is listed for this step.
(2) New starting compound: 4-Amino-5-hydroxymethyl-2-methylpyrimidine => 4-Amino-2-methyl-5-(phosphooxymethyl)pyrimidine. ATP + 4-Amino-5-hydroxymethyl-2-methylpyrimidine <=> ADP + 4-Amino-2-methyl-5-(phosphooxymethyl)pyrimidine (R03471, EC 2.7.1.49). Catalysed by hydroxymethylpyrimidine/phosphomethylpyrimidine kinase: thiD.
(3) 4-Amino-2-methyl-5-(phosphooxymethyl)pyrimidine => 4-Amino-5-hydroxymethyl-2-methylpyrimidine diphosphate. Reaction R04509 (thiD), as in step 7 of module M00895.
(4) 4-Amino-5-hydroxymethyl-2-methylpyrimidine diphosphate + 4-Methyl-5-(2-phosphooxyethyl)thiazole => Thiamin monophosphate. 4-Amino-5-hydroxymethyl-2-methylpyrimidine diphosphate + 4-Methyl-5-(2-phosphooxyethyl)thiazole <=> Diphosphate + Thiamin monophosphate (R03223, EC 2.5.1.3). Catalysed by thiamine-phosphate pyrophosphorylase: thiE.

Further reactions:
- Thiamin monophosphate => Thiamine. Thiamin monophosphate + H2O <=> Thiamine + Orthophosphate (R02135, EC 3.1.3.100). Catalysed by ribosome biogenesis GTPase / thiamine phosphate phosphatase: rsgA (ROP_39750), ROP_63980.
- Thiamin diphosphate => Thiamin monophosphate. Thiamin diphosphate + H2O <=> Thiamin monophosphate + Orthophosphate (R00615, EC 3.6.1.-). Catalysed by ribosome biogenesis GTPase / thiamine phosphate phosphatase: rsgA, ROP_63980.
- Thiamin diphosphate => Thiamin triphosphate. Thiamin diphosphate + ADP <=> Thiamin triphosphate + AMP (R11319, EC 2.7.4.3). Catalysed by adenylate kinase: adk (ROP_45030), adk (ROP_62070).
- Thiamine => 4-Amino-5-hydroxymethyl-2-methylpyrimidine + 5-(2-Hydroxyethyl)-4-methylthiazole. Thiamine + H2O <=> 4-Amino-5-hydroxymethyl-2-methylpyrimidine + 5-(2-Hydroxyethyl)-4-methylthiazole + H+ (R02133, EC 3.5.99.2). Catalysed by thiaminase (transcriptional activator TenA): ROP_13010.
- 4-Amino-5-aminomethyl-2-methylpyrimidine => 4-Amino-5-hydroxymethyl-2-methylpyrimidine. 4-Amino-5-aminomethyl-2-methylpyrimidine + H2O <=> 4-Amino-5-hydroxymethyl-2-methylpyrimidine + Ammonia (R09993, EC 3.5.99.2). Catalysed by thiaminase (transcriptional activator TenA): ROP_13010.
- D-Glyceraldehyde 3-phosphate + Pyruvate => 1-Deoxy-D-xylulose 5-phosphate. Pyruvate + D-Glyceraldehyde 3-phosphate <=> 1-Deoxy-D-xylulose 5-phosphate + CO2 (R05636, EC 2.2.1.7). Catalysed by 1-deoxy-D-xylulose-5-phosphate synthase: dxs (ROP_68280).
- [Enzyme]-cysteine + L-Cysteine => [Enzyme]-S-sulfanylcysteine. [Enzyme]-cysteine + L-Cysteine <=> [Enzyme]-S-sulfanylcysteine + L-Alanine (R07460, EC 2.8.1.7). Catalysed by cysteine desulfurase: iscS (ROP_65190).
